Path2Models BMID000000142639: Pentose phosphate pathway
Organism: Chlamydia trachomatis L3/404/LN
15 reactions and 19 genes.
The model assigns no subsystems; reactions are grouped by the KEGG pathway of their KEGG reaction, so a group may be only a fragment of its pathway. Arrows are two-way because the pipeline did not curate directions.

1. ATP:D-fructose-6-phosphate 1-phosphotransferase, EC 2.7.1.11
   H(+) + D-fructofuranose 1,6-bisphosphate(4-) + ADP <-> ATP + beta-D-fructofuranose 6-phosphate(2-)  (intracellular)
   Genes: L3404_00206
   KEGG R00756, R04779

2. alpha-D-Glucose 6-phosphate ketol-isomerase, EC 5.3.1.9
   beta-D-fructofuranose 6-phosphate(2-) <-> alpha-D-glucose 6-phosphate(2-)  (intracellular)
   Genes: L3404_00392 or MetaCyc_GJU4_399_MONOMER
   KEGG R02740

3. alpha-D-Glucose 6-phosphate ketol-isomerase, EC 5.1.3.15, 5.3.1.9
   alpha-D-glucose 6-phosphate(2-) <-> beta-D-glucose 6-phosphate(2-)  (intracellular)
   Genes: L3404_00392
   KEGG R02739

4. D-glucose-6-phosphate:NADP+ 1-oxidoreductase, EC 1.1.1.49
   H(+) + 6-O-phosphono-D-glucono-1,5-lactone + NADPH <-> NADP(+) + beta-D-glucose 6-phosphate(2-)  (intracellular)
   Genes: L3404_00186 or MetaCyc_GJU4_194_MONOMER
   KEGG R00835, R02736

5. 6-phospho-D-gluconate:NADP+ 2-oxidoreductase (decarboxylating), EC 1.1.1.-, 1.1.1.44
   CO(2) + D-ribulose 5-phosphate(2-) + NADPH <-> 6-phosphonatooxy-D-gluconate + NADP(+)  (intracellular)
   Genes: L3404_00066 or MetaCyc_GJU4_67_MONOMER
   KEGG R01528

6. 6-Phospho-D-glucono-1,5-lactone lactonohydrolase, EC 3.1.1.31
   H2O + 6-O-phosphono-D-glucono-1,5-lactone <-> H(+) + 6-phosphonatooxy-D-gluconate  (intracellular)
   Genes: L3404_00187 or MetaCyc_GJU4_195_MONOMER
   KEGG R02035

7. D-glyceraldehyde 3-phosphate:NADP+ oxidoreductase, EC 1.2.1.9
   H2O + NADP(+) + D-glyceraldehyde 3-phosphate <-> 2 H(+) + 3-phospho-D-glycerate + NADPH  (intracellular)
   Genes: MetaCyc_GJU4_536_MONOMER
   KEGG R01058

8. D-Fructose 6-phosphate:D-glyceraldehyde-3-phosphate glycolaldehyde transferase, EC 2.2.1.1
   D-xylulose 5-phosphate(2-) + D-erythrose 4-phosphate(2-) <-> D-glyceraldehyde 3-phosphate + beta-D-fructofuranose 6-phosphate(2-)  (intracellular)
   Genes: L3404_00797 or MetaCyc_GJU4_798_MONOMER
   KEGG R01067, R01830

9. Sedoheptulose-7-phosphate:D-glyceraldehyde-3-phosphate glycolaldehyde transferase, EC 2.2.1.1
   sedoheptulose 7-phosphate(2-) + D-glyceraldehyde 3-phosphate <-> D-xylulose 5-phosphate(2-) + D-ribose 5-phosphate  (intracellular)
   Genes: L3404_00797 or MetaCyc_GJU4_798_MONOMER
   KEGG R01641

10. D-ribose-5-phosphate aldose-ketose-isomerase, EC 5.3.1.20, 5.3.1.6
   D-ribulose 5-phosphate(2-) <-> D-ribose 5-phosphate  (intracellular)
   Genes: L3404_00216 or MetaCyc_GJU4_224_MONOMER
   KEGG R01056

11. D-Ribulose-5-phosphate 3-epimerase, EC 5.1.3.1
   D-xylulose 5-phosphate(2-) <-> D-ribulose 5-phosphate(2-)  (intracellular)
   Genes: L3404_00123 or MetaCyc_GJU4_125_MONOMER
   KEGG R01529

12. sedoheptulose-7-phosphate:D-glyceraldehyde-3-phosphate glyceronetransferase, EC 2.2.1.2
   D-erythrose 4-phosphate(2-) + beta-D-fructofuranose 6-phosphate(2-) <-> sedoheptulose 7-phosphate(2-) + D-glyceraldehyde 3-phosphate  (intracellular)
   Genes: L3404_00318 or MetaCyc_GJU4_327_MONOMER
   KEGG R01827, R08575

13. D-fructose-1,6-bisphosphate D-glyceraldehyde-3-phosphate-lyase (glycerone-phosphate-forming), EC 4.1.2.13
   D-fructofuranose 1,6-bisphosphate(4-) <-> D-glyceraldehyde 3-phosphate + glycerone phosphate  (intracellular)
   Genes: MetaCyc_GJU4_226_MONOMER
   KEGG R01068, R01070

14. D-Fructose-1,6-bisphosphate 1-phosphohydrolase, EC 3.1.3.11
   H2O + D-fructofuranose 1,6-bisphosphate(4-) <-> beta-D-fructofuranose 6-phosphate(2-) + phosphate  (intracellular)
   Genes: L3404_00206
   KEGG R00762, R04780

15. ADP:D-fructose-6-phosphate 1-phosphotransferase, EC 2.7.1.146
   H(+) + AMP + D-fructofuranose 1,6-bisphosphate(4-) <-> ADP + beta-D-fructofuranose 6-phosphate(2-)  (intracellular)
   Genes: L3404_00206
   KEGG R05805, R09084

Genes: L3404_00206, L3404_00392, MetaCyc_GJU4_399_MONOMER, L3404_00797, MetaCyc_GJU4_798_MONOMER, L3404_00216, MetaCyc_GJU4_224_MONOMER, L3404_00123, MetaCyc_GJU4_125_MONOMER, L3404_00066, MetaCyc_GJU4_67_MONOMER, L3404_00187, MetaCyc_GJU4_195_MONOMER, L3404_00186, MetaCyc_GJU4_194_MONOMER, L3404_00318, MetaCyc_GJU4_327_MONOMER, MetaCyc_GJU4_226_MONOMER, MetaCyc_GJU4_536_MONOMER